SRR9205619.asm1 (Gibbons-Lab/2021_microbiome_course_data): NAD Metabolism
Organism: an organism or community that the file does not name
6 reactions and 7 genes.
The model file names no subsystems; reactions are grouped by the subsystem or pathway that their identifiers have in BiGG, VMH, KEGG or MetaCyc, so a group may be only a fragment of its pathway.

1. Deamino-NAD+ nucleotidohydrolase, EC 3.6.1.22, 3.6.1.9
   Deamino-NAD+ + H2O → AMP + 2 H+ + Nicotinate D-ribonucleotide  (cytosol)
   Genes: k141_1741_3
   KEGG R03004; MetaNetX MNXR97624

2. 5'-nucleotidase, EC 3.1.3.-, 3.1.3.5
   H2O + Nicotinate D-ribonucleotide → Nicotinate D-ribonucleoside + Phosphate  (cytosol)
   Genes: k141_1687_63 or k141_3114_2
   Rhea 30935, 30936; KEGG R03346; MetaNetX MNXR102027

3. Nicotinate-mononucleotide adenylyltransferase, EC 6.3.5.1
   ATP + Deamino-NAD+ + L-Glutamine + H2O → AMP + L-Glutamate + H+ + NAD+ + Diphosphate  (cytosol)
   Genes: k141_463_34 or k141_808_44
   Rhea 24384, 24385; KEGG R00257; MetaNetX MNXR97678

4. Nicotinamide ribonucleotide phosphohydrolase, EC 3.1.3.-, 3.1.3.5
   H2O + NMN → Phosphate + N Ribosylnicotinamide  (cytosol)
   Genes: k141_1687_63 or k141_3114_2
   Rhea 30815, 30816; KEGG R02323; MetaNetX MNXR101970

5. Purine nucleoside phosphorylase, EC 2.4.2.1
   Phosphate + N Ribosylnicotinamide ⇌ H+ + Nicotinamide + Alpha-D-Ribose 1-phosphate  (cytosol)
   Genes: k141_1379_24 or k141_2286_2
   KEGG R02294; MetaNetX MNXR103048

6. Nucleotide phosphatase, EC 2.4.2.1
   H+ + Nicotinate + Alpha-D-Ribose 1-phosphate → Nicotinate D-ribonucleoside + Phosphate  (cytosol)
   Genes: k141_1379_24
   KEGG R02295; MetaNetX MNXR102011